2702.328 (emmamglass/Gardnerella_Pangenome): genome-scale metabolic model of Gardnerella vaginalis
File 2702.328.sbml in the GitHub repository emmamglass/Gardnerella_Pangenome.

The model has 797 reactions, 895 metabolites and 505 genes. Metabolites by compartment: cytosol 850, extracellular 45.
The model file names no subsystems; reactions are grouped by the subsystem or pathway that their identifiers have in BiGG, VMH, KEGG or MetaCyc, so a group may be only a fragment of its pathway.

Subsystems (reactions, genes):
- Reactions with no subsystem: 99, 71
- Purine metabolism: 67, 71
- Exchange and demand reactions: 46, 0
- Transport: 42, 0
- Pyrimidine metabolism: 38, 50
- Fatty acid biosynthesis: 36, 6
- Glycolysis / Gluconeogenesis: 20, 31
- Metabolism of xenobiotics by cytochrome P450: 20, 2
- Aminoacyl-tRNA biosynthesis: 19, 24
- Arginine and proline metabolism: 16, 13
- Pentose phosphate pathway: 16, 23
- Starch and sucrose metabolism: 15, 23
- Cysteine and methionine metabolism: 15, 17
- Porphyrin and chlorophyll metabolism: 14, 13
- Amino sugar and nucleotide sugar metabolism: 14, 15
- One carbon pool by folate: 14, 9
- Glycine, serine and threonine metabolism: 13, 12
- Phenylalanine, tyrosine and tryptophan biosynthesis: 12, 13
- Nicotinate and nicotinamide metabolism: 12, 13
- Biosynthesis of unsaturated fatty acids: 11, 2
- Folate biosynthesis: 10, 5
- Terpenoid backbone biosynthesis: 9, 6
- Alanine, aspartate and glutamate metabolism: 9, 13
- Pentose and glucuronate interconversions: 9, 9
- Thiamine metabolism: 9, 8
- Galactose metabolism: 8, 19
- Peptidoglycan biosynthesis: 8, 12
- Pantothenate and CoA biosynthesis: 8, 6
- Fructose and mannose metabolism: 8, 8
- Glycerolipid metabolism: 7, 10
- Ubiquinone and other terpenoid-quinone biosynthesis: 7, 4
- Glycerophospholipid metabolism: 6, 6
- Drug metabolism - other enzymes: 6, 5
- Streptomycin biosynthesis: 6, 11
- Selenocompound metabolism: 6, 16
- Phenylalanine metabolism: 6, 10
- Propanoate metabolism: 5, 6
- Tyrosine metabolism: 5, 5
- Vitamin B6 metabolism: 4, 4
- Valine, leucine and isoleucine degradation: 4, 3
- Limonene and pinene degradation: 4, 1
- Aminobenzoate degradation: 4, 4
- Drug metabolism - cytochrome P450: 4, 2
- Riboflavin metabolism: 4, 3
- Pyruvate metabolism: 4, 4
- Inositol phosphate metabolism: 4, 1
- Primary bile acid biosynthesis: 4, 1
- Sphingolipid metabolism: 3, 7
- Fatty acid elongation: 3, 2
- Carbon fixation in photosynthetic organisms: 3, 4
- D-Glutamine and D-glutamate metabolism: 3, 4
- Nitrogen metabolism: 3, 5
- Glyoxylate and dicarboxylate metabolism: 3, 4
- Tryptophan metabolism: 3, 3
- Valine, leucine and isoleucine biosynthesis: 3, 3
- Lysine biosynthesis: 3, 5
- Taurine and hypotaurine metabolism: 2, 2
- Cyanoamino acid metabolism: 2, 2
- Butanoate metabolism: 2, 2
- Chloroalkane and chloroalkene degradation: 2, 3
- D-Alanine metabolism: 2, 5
- Citrate cycle (TCA cycle): 2, 3
- Methane metabolism: 2, 2
- molybdenum cofactor biosynthesis: 2, 4
- Naphthalene degradation: 2, 2
- Fatty Acid Degradation: 2, 3
- Biotin metabolism: 2, 2
- Glutathione metabolism: 2, 1
- yersiniabactin biosynthesis: 2, 0
- lactose degradation II: 1, 4
- Phenylpropanoid biosynthesis: 1, 2
- Biosynthesis of ansamycins: 1, 2
- Sulfur metabolism: 1, 1
- Chlorocyclohexane and chlorobenzene degradation: 1, 1
- Synthesis and degradation of ketone bodies: 1, 1
- glycerol degradation V: 1, 1
- Glycosphingolipid biosynthesis - ganglio series: 1, 4
- Caprolactam degradation: 1, 1
- Styrene degradation: 1, 2
- ribose phosphorylation: 1, 1
- Histidine metabolism: 1, 1
- cyanate degradation: 1, 1
- superpathway of seleno-compound metabolism: 1, 2
- phenazine-1-carboxylate biosynthesis: 1, 1
- Nitrotoluene degradation: 1, 1
- Retinol metabolism: 1, 1
- enterobacterial common antigen biosynthesis: 1, 1
- Zeatin biosynthesis: 1, 1
- Ascorbate and aldarate metabolism: 1, 1
- S-methyl-5'-thioadenosine degradation III: 1, 1
- Steroid hormone biosynthesis: 1, 1
- Butirosin and neomycin biosynthesis: 1, 1
- base-degraded thiamine salvage: 1, 1
- oleate biosynthesis III (cyanobacteria): 1, 0
- superpathway of chorismate metabolism: 1, 0
- indolmycin biosynthesis: 1, 0
- lovastatin biosynthesis: 1, 0
- Steroid biosynthesis: 1, 0
- superpathway of indole-3-acetate conjugate biosynthesis: 1, 0
- assimilatory sulfate reduction II: 1, 0
- hydrogen sulfide biosynthesis II (mammalian): 1, 0
- superpathway of coenzyme A biosynthesis III (mammals): 1, 0
- hydrogen production I: 1, 0
- 1,3-propanediol biosynthesis (engineered): 1, 0
- nitrogen fixation I (ferredoxin): 1, 0
- heptadecane biosynthesis: 1, 0

Biomass reaction Biomass Reaction: 0.4 Protein biosynthesis + 0.15 RNA transcription + 0.05 DNA replication + 0.05 Lipid + 0.2 Cofactor Pool + 20 H2O + 20 ATP => Biomass + 20 ADP + 20 Phosphate